KBase model GCF_000833105.2: Cysteine and methionine metabolism
Organism: Clostridium beijerinckii
17 reactions and 25 genes.
The model file names no subsystems; reactions are grouped by the subsystem or pathway that their identifiers have in BiGG, VMH, KEGG or MetaCyc, so a group may be only a fragment of its pathway.

1. acetyl-CoA:L-serine O-acetyltransferase, EC 2.3.1.30
   Acetyl-CoA + L-Serine -> CoA + O-Acetyl-L-serine  (cytosol)
   Genes: LF65_RS05665 and LF65_RS03180

2. O3-acetyl-L-serine:hydrogen-sulfide 2-amino-2-carboxyethyltransferase, EC 2.5.1.47, 2.5.1.65
   H2S + O-Acetyl-L-serine -> Acetate + L-Cysteine  (cytosol)
   Genes: LF65_RS23790 and LF65_RS03175

3. O-Acetyl-L-homoserine succinate-lyase (adding cysteine), EC 2.5.1.48
   L-Cysteine + O-Acetyl-L-homoserine <-> Acetate + H+ + Cystathionine  (cytosol)
   Genes: LF65_RS01385

4. L-Cysteine hydrogen-sulfide-lyase (deaminating; pyruvate-forming), EC 4.1.99.1, 4.4.1.1, 4.4.1.28
   H2O + L-Cysteine -> NH3 + Pyruvate + H+ + H2S  (cytosol)
   Genes: LF65_RS03435 or (LF65_RS09455 and LF65_RS01390 and LF65_RS15980)

5. O4-succinyl-L-homoserine:hydrogen sulfide S-(3-amino-3-carboxypropyl)transferase, EC 2.5.1.-, 2.5.1.48
   H2S + O-Succinyl-L-homoserine -> Succinate + Homocysteine  (cytosol)
   Genes: LF65_RS19520 and LF65_RS03335 and LF65_RS04155 and LF65_RS03400

6. 5-Methyltetrahydrofolate:L-homocysteine S-methyltransferase, EC 2.1.1.13
   Homocysteine + 5-Methyltetrahydrofolate <-> L-Methionine + Tetrahydrofolate  (cytosol)
   Genes: (LF65_RS16840 and LF65_RS07290) or LF65_RS07285

7. ATP:L-methionine S-adenosyltransferase, EC 2.5.1.6
   H2O + ATP + L-Methionine -> Phosphate + PPi + S-Adenosyl-L-methionine + H+  (cytosol)
   Genes: LF65_RS22255 and LF65_RS15865 and LF65_RS02425

8. S-adenosyl-L-methionine carboxy-lyase [(5-deoxy-5-adenosyl)(3-aminopropyl)methylsulfonium-forming], EC 4.1.1.50
   S-Adenosyl-L-methionine + H+ -> CO2 + S-Adenosylmethioninamine  (cytosol)
   Genes: LF65_RS24100

9. S-Adenosylmethioninamine:putrescine 3-aminopropyltransferase, EC 2.5.1.16
   Putrescine + S-Adenosylmethioninamine -> H+ + 5-Methylthioadenosine + Spermidine  (cytosol)
   Genes: LF65_RS24090

10. Methylthioadenosine methylthioribohydrolase, EC 3.2.2.16, 3.2.2.9
   H2O + 5-Methylthioadenosine <-> Adenine + 5-Methylthio-D-ribose  (cytosol)
   Genes: LF65_RS27110

11. S-Adenosyl-L-homocysteine homocysteinylribohydrolase, EC 3.2.2.9
   H2O + S-Adenosyl-homocysteine <-> Adenine + S-Ribosylhomocysteine  (cytosol)
   Genes: LF65_RS27110

12. L-methionine:oxidized-thioredoxin S-oxidoreductase, EC 1.8.4.13, 1.8.4.14
   H2O + L-Methionine + trdox <-> L-Methionine S-oxide + trdrd  (cytosol)
   Genes: LF65_RS07015

13. O-acetyl-L-homoserine acetate-lyase (L-homocysteine forming)
   H2S2O3 + O-Acetyl-L-homoserine + trdrd -> Acetate + H+ + Sulfite + Homocysteine + trdox  (cytosol)
   Genes: LF65_RS03400 and LF65_RS19520 and LF65_RS03335 and LF65_RS04155

14. S-Adenosyl-L-homocysteine hydrolase, EC 3.3.1.1
   H2O + S-Adenosyl-homocysteine <-> Homocysteine + Adenosine  (cytosol)
   Genes: LF65_RS14910

15. O-acetyl-L-homoserine:hydrogen sulfide S-(3-amino-3-carboxypropyl)transferase, EC 2.5.1.49, 4.2.99.10
   H2S + O-Acetyl-L-homoserine -> Acetate + Homocysteine  (cytosol)
   Genes: LF65_RS03400 and LF65_RS19520 and LF65_RS03335 and LF65_RS04155

16. Succinyl-CoA:L-homoserine O-succinyltransferase, EC 2.3.1.46
   Succinyl-CoA + L-Homoserine -> CoA + O-Succinyl-L-homoserine  (cytosol)
   Genes: LF65_RS06885

17. O-Succinyl-L-homoserine succinate-lyase (deaminating; 2-oxobutanoate-forming), EC 2.5.1.48, 4.3.1.-
   H2O + O-Succinyl-L-homoserine -> NH3 + Succinate + H+ + 2-Oxobutyrate  (cytosol)
   Genes: LF65_RS01385